Lysine degradation in an organism or community that the file does not name
Subsystem of allOutput (diCenzo-GC/S_meliloti_pSymA_swapping), a genome-scale metabolic model of an organism or community that the file does not name. It holds 6 reactions and 7 genes.
The model file names no subsystems; reactions are grouped by the subsystem or pathway that their identifiers have in BiGG, VMH, KEGG or MetaCyc, so a group may be only a fragment of its pathway.

- L-Lysine <-> L-beta-Lysine in the cytosol. L-Lysine 2,3-aminomutase (EC 5.4.3.2), encoded by smc00355 or (smc00355 or (Annotation_Ak83.CDS.9003)).
- H+ + L-Lysine -> CO2 + Cadaverine in the cytosol. L-Lysine carboxy-lyase (EC 4.1.1.18), encoded by (smc02983) or (smc02983).
- NADH + H+ + Crotonyl-CoA -> NAD + Butyryl-CoA in the cytosol. Butanoyl-CoA:(acceptor) 2,3-oxidoreductase (EC 1.3.1.44, 1.3.8.1), encoded by (Annotation_Ak83.CDS.8535 or smc01639) or ((smc01639)).
- O2 + L-Pipecolate -> H2O2 + delta1-Piperideine-6-L-carboxylate in the cytosol. L-Pipecolate:oxygen 1,6-oxidoreductase (EC 1.5.3.7), encoded by smc01576 or smc01576.
- H2O + 5-Aminopentanamide -> NH3 + 5-Aminopentanoate in the cytosol. 5-Aminopentanamide amidohydrolase (EC 3.5.1.30), encoded by smc01962 or (smc01962).
- 2-Oxo-6-aminocaproate -> H2O + H+ + delta1-Piperideine-2-carboxylate in the cytosol. 6-Amino-2-oxohexanoate cyclation, spontaneous (no gene).

Genes: smc00355, Annotation_Ak83.CDS.9003, smc02983, Annotation_Ak83.CDS.8535, smc01639, smc01576, smc01962